Purine metabolism in Staphylococcus aureus 08BA02176
Subsystem of 1229492.3 (emmamglass/PATHGENN), a genome-scale metabolic model of Staphylococcus aureus 08BA02176. It holds 82 reactions and 76 genes.
The model file names no subsystems; reactions are grouped by the subsystem or pathway that their identifiers have in BiGG, VMH, KEGG or MetaCyc, so a group may be only a fragment of its pathway.
Gene identifiers with a prefix, such as pmob:HG718_01310, appear to be sequence matches in KEGG and can belong to other species.

- APS + PPi -> Sulfate + ATP in the cytosol. Sulfate Adenylyltransferase (EC 2.7.7.4), encoded by pmob:HG718_01310 or rpd:RPD_1153 or bju:BJ6T_83700 or pcay:FRD00_13355 or aoz:HUE56_19560 or aeh:Mlg_1260 or gur:Gura_3828.
- ATP + APS <-> 3-phosphoadenylylsulfate + ADP + H+ in the cytosol. Adenylylsulfate Kinase (EC 2.7.1.25), encoded by pmob:HG718_01310 or rpd:RPD_1153 or bju:BJ6T_83700 or pcay:FRD00_13355 or aoz:HUE56_19560 or gur:Gura_3828.
- H2O + AMP -> Adenosine + Phosphate in the cytosol. 5'-Nucleotidase (EC 3.1.3.5), encoded by sdp:NCTC12225_02140 or smus:C7J88_06165 or chry:CEY12_02505.
- H2O + H+ + Adenosine <-> NH3 + Inosine in the cytosol. Adenosine Deaminase (EC 3.5.4.4), encoded by sug:SAPIG0481.
- IMP + H2O <-> Inosine + Phosphate in the cytosol. 5'-AMP nucleotidase (EC 3.1.3.5, 3.1.3.99), encoded by sdp:NCTC12225_02140 or smus:C7J88_06165 or chry:CEY12_02505.
- H2O + Inosine <-> HYXN + beta-D-Ribofuranose in the cytosol. Inosinase (EC 3.2.2.1, 3.2.2.2), encoded by sud:ST398NM01_2334 or sje:AAV35_000745.
- HYXN + Ribose 1-phosphate -> Phosphate + Inosine in the cytosol. Inosine:Phosphate Alpha-D-Ribosyltransferase (EC 2.4.2.1, 2.4.2.15), encoded by sau:SA0131 or sau:SA1940.
- HYXN + deoxyribose-1-phosphate -> Phosphate + Deoxyinosine in the cytosol. Deoxyinosine:orthophosphate ribosyltransferase (EC 2.4.2.1, 2.4.2.4), encoded by sau:SA0131 or sau:SA1940.
- H2O + H+ + Deoxyadenosine <-> Deoxyinosine + NH3 in the cytosol. Deoxyadenosine Aminohydrolase (EC 3.5.4.4), encoded by sug:SAPIG0481.
- PRPP + HYXN -> PPi + H+ + IMP in the cytosol. Hypoxanthine Phosphoribosyltransferase (EC 2.4.2.8), encoded by sug:SAPIG0576.
- H2O + NAD + IMP <-> NADH + H+ + XMP in the cytosol. IMP dehydrogenase (EC 1.1.1.205), encoded by bzg:C4H11_10405 or sau:SA0375.
- XMP + H2O -> Xanthosine + Phosphate in the cytosol. Xanthosine 5'-Phosphate Phosphohydrolase (EC 3.1.3.5), encoded by sdp:NCTC12225_02140 or smus:C7J88_06165 or chry:CEY12_02505.
- H2O + Xanthosine <-> D-Ribose + XAN in the cytosol. RXN0-363 (EC 3.2.2.1, 3.2.2.8), encoded by sud:ST398NM01_2334 or sje:AAV35_000745.
- XAN + Ribose 1-phosphate -> Phosphate + Xanthosine in the cytosol. Xanthosine:Orthophosphate Ribosyltransferase (EC 2.4.2.-, 2.4.2.1), encoded by sau:SA0131 or sau:SA1940.
- PRPP + XAN -> PPi + H+ + XMP in the cytosol. Xmp:Pyrophosphate Phosphoribosyltransferase (EC 2.4.2.22, 2.4.2.8), encoded by esg:EsVE80_15250 or sud:ST398NM01_0465 or sug:SAPIG0576.
- ATP + NH3 + XMP -> PPi + AMP + 3 H+ + GMP in the cytosol. Gmp Synthetase (EC 6.3.4.1, 6.3.5.2), encoded by lsz:JCM16776_0247 or cpau:EHF44_13365 or sam:MW0367.
- GMP + H2O <-> Guanosine + Phosphate in the cytosol. 5'-AMP nucleotidase (EC 3.1.3.5), encoded by sdp:NCTC12225_02140 or smus:C7J88_06165 or chry:CEY12_02505.
- H2O + Guanosine <-> Guanine + beta-D-Ribofuranose in the cytosol. Guanosine ribohydrolase (EC 3.2.2.1), encoded by sud:ST398NM01_2334 or sje:AAV35_000745.
- Guanine + PRPP -> PPi + H+ + GMP in the cytosol. Diphosphate 5-Phospho-Alpha-D-Ribosyltransferase (EC 2.4.2.22, 2.4.2.7, 2.4.2.8), encoded by syf:Synpcc7942_2454 or sau:SA1461 or esg:EsVE80_15250 or sud:ST398NM01_0465 or sug:SAPIG0576.
- NADPH + 2 H+ + GMP -> NADP + NH3 + IMP in the cytosol. Inosine-5'-Phosphate:Nadp+ Oxidoreductase (Aminating) (EC 1.6.6.8, 1.7.1.7), encoded by sac:SACOL1371.
- GTP + L-Aspartate + IMP -> Phosphate + GDP + 2 H+ + Adenylosuccinate in the cytosol. ADENYLOSUCCINATE-SYNTHASE-RXN (EC 6.3.4.4), encoded by sau:SA0016.
- Adenylosuccinate <-> AMP + Fumarate in the cytosol. 6-N-(1,2-dicarboxyethyl)AMP AMP-lyase (EC 4.3.2.2), encoded by sau:SA1724.
- SAICAR <-> Fumarate + AICAR in the cytosol. 6-N-(1,2-Dicarboxyethyl)Amp Amp-Lyase (EC 4.3.2.2), encoded by sau:SA1724.
- 10-Formyltetrahydrofolate + AICAR <-> FAICAR + Tetrahydrofolate in the cytosol. 10-Formyltetrahydrofolate:5'-phosphoribosyl-5-amino-4- (EC 2.1.2.3), encoded by sud:ST398NM01_1071.
- 10-Formyltetrahydrofolate + GAR <-> H+ + Tetrahydrofolate + N-Formyl-GAR in the cytosol. Phosphoribosylglycinamide Formyltransferase (EC 2.1.2.2), encoded by sud:ST398NM01_1070.
- H2O + ATP + L-Glutamine + N-Formyl-GAR -> 5'-Phosphoribosylformylglycinamidine + ADP + Phosphate + L-Glutamate + H+ in the cytosol. Phosphoribosylformylglycinamidine Synthase (EC 6.3.5.3), encoded by tnr:Thena_1233 or taci:TDSAC_1210.
- ATP + 5'-Phosphoribosylformylglycinamidine <-> ADP + Phosphate + H+ + AIR in the cytosol. Phosphoribosylformylglycinamidine Cyclo-Ligase (EC 6.3.3.1), encoded by sud:ST398NM01_1069.
- AIR + ATP + H2CO3 -> 5-phosphoribosyl-5-carboxyaminoimidazole + ADP + Phosphate + 2 H+ in the cytosol. 5-Amino-1-(5-Phospho-D-Ribosyl)Imidazole:Carbon-Dioxide Ligase (Adp-Forming) (EC 6.3.4.18), encoded by sud:ST398NM01_1063.
- FAICAR -> H2O + IMP in the cytosol. IMP 1,2-hydrolase (decyclizing) (EC 2.1.2.3, 3.5.4.10), encoded by sud:ST398NM01_1071.
- ATP + H+ + GMP <-> ADP + GDP in the cytosol. Guanylate Kinase (EC 2.7.4.8), encoded by sar:SAR1185.
- Guanine + deoxyribose-1-phosphate -> Phosphate + Deoxyguanosine in the cytosol. Deoxyguanosine:orthophosphate ribosyltransferase (EC 2.4.2.1, 2.4.2.4), encoded by sau:SA0131 or sau:SA1940.
- ATP + Deoxyguanosine <-> ADP + H+ + dGMP in the cytosol. ATP:deoxyguanosine 5'-phosphotransferase (EC 2.7.1.113), encoded by sug:SAPIG0632.
- dGMP + H2O -> Deoxyguanosine + Phosphate in the cytosol. 2'-Deoxyguanosine 5'-monophosphate phosphohydrolase (EC 3.1.3.5), encoded by sdp:NCTC12225_02140 or msq:BKP64_14525 or smus:C7J88_06165 or chry:CEY12_02505.
- ATP + H+ + dGMP <-> ADP + dGDP in the cytosol. Dgmp Phosphotransferase (EC 2.7.4.12, 2.7.4.8), encoded by sar:SAR1185.
- ATP + dGDP <-> ADP + dGTP in the cytosol. Dgdp Phosphotransferase (EC 2.7.4.6), encoded by sau:SA1301.
- H2O + dGTP -> PPi + 2 H+ + dGMP in the cytosol. 2'-Deoxyguanosine 5'-triphosphate diphosphohydrolase (EC 3.6.1.-, 3.6.1.19), encoded by sud:ST398NM01_1147 or sala:ESZ53_13140.
- Phosphoenolpyruvate + H+ + dGDP <-> Pyruvate + dGTP in the cytosol. dATP:pyruvate O2-phosphotransferase (EC 2.7.1.40), encoded by sud:ST398NM01_1751.
- GDP + Phosphoenolpyruvate + H+ <-> Pyruvate + GTP in the cytosol. GTP:pyruvate 2-O-phosphotransferase (EC 2.7.1.40), encoded by sud:ST398NM01_1751.
- Phosphoenolpyruvate + H+ + dADP <-> Pyruvate + dATP in the cytosol. dATP:pyruvate 2-O-phosphotransferase (EC 2.7.1.40), encoded by sud:ST398NM01_1751.
- ATP + dADP <-> ADP + dATP in the cytosol. Dadp Phosphotransferase (EC 2.7.4.6), encoded by sau:SA1301.
- GDP + trdrd <-> H2O + dGDP + trdox in the cytosol. 2'-Deoxyguanosine 5'-diphosphate:oxidized-thioredoxin (EC 1.17.4.1), encoded by pzi:CWO85_01355 or sau:SA0687 or sam:MW0693.
- ADP + trdrd <-> H2O + dADP + trdox in the cytosol. 2'-Deoxyadenosine 5'-diphosphate:oxidized-thioredoxin (EC 1.17.4.1), encoded by pzi:CWO85_01355 or sau:SA0687 or sam:MW0693.
- ATP + H+ + dAMP <-> dADP + ADP in the cytosol. Atp:Damp Phosphotransferase (EC 2.7.4.11, 2.7.4.3), encoded by sau:SA2027.
- Guanine + Ribose 1-phosphate -> Phosphate + Guanosine in the cytosol. Purine Nucleoside Phosphorylase (EC 2.4.2.1, 2.4.2.15), encoded by sau:SA0131 or sau:SA1940.
- H2O + Adenosine <-> Adenine + beta-D-Ribofuranose in the cytosol. N-Ribosyladenine Ribohydrolase (EC 3.2.2.1, 3.2.2.7), encoded by sud:ST398NM01_2334 or sje:AAV35_000745.
- Adenine + PRPP -> PPi + AMP + H+ in the cytosol. ADENPRIBOSYLTRAN-RXN (EC 2.4.2.7, 2.4.2.8), encoded by syf:Synpcc7942_2454 or sau:SA1461 or sug:SAPIG0576.
- Phosphate + Adenosine <-> Adenine + Ribose 1-phosphate in the cytosol. Purine Nucleoside Phosphorylase (EC 2.4.2.1), encoded by sau:SA0131 or sau:SA1940.
- Adenine + deoxyribose-1-phosphate -> Phosphate + Deoxyadenosine in the cytosol. Deoxyadenosine:orthophosphate ribosyltransferase (EC 2.4.2.1), encoded by sau:SA0131 or sau:SA1940.
- ATP + Deoxyadenosine <-> ADP + H+ + dAMP in the cytosol. ATP:deoxyadenosine 5'-phosphotransferase (EC 2.7.1.76), encoded by sud:ST398NM01_0631.
- dAMP + H2O -> Deoxyadenosine + Phosphate in the cytosol. 2'-Deoxyadenosine 5'-monophosphate phosphohydrolase (EC 3.1.3.5), encoded by sdp:NCTC12225_02140 or msq:BKP64_14525 or smus:C7J88_06165 or chry:CEY12_02505.
- H2O + ATP + L-Glutamine + XMP -> PPi + AMP + L-Glutamate + 3 H+ + GMP in the cytosol. GMP synthase (EC 6.3.5.2), encoded by lsz:JCM16776_0247 or cpau:EHF44_13365 or sam:MW0367.
- ATP + Adenosine -> ADP + AMP + H+ in the cytosol. ADENOSINE-KINASE-RXN (EC 2.7.1.20, 2.7.1.74), encoded by sud:ST398NM01_0631.
- ATP -> cAMP + PPi + H+ in the cytosol. Adenylate Cyclase, Nucleus (EC 4.6.1.1), encoded by lbo:LBWT_16550 or aba:Acid345_2395 or bof:FQV39_14725 or ter:Tery_3412 or lfs:HFV01_24045 or apm:HIMB5_00008340.
- H2O + cAMP -> AMP + H+ in the cytosol. Adenosine 3',5'-Phosphate 5'-Nucleotidohydrolase, Nucleus (EC 3.1.4.17, 3.1.4.53), encoded by ccoh:SAMEA4530647_0482 or pman:OU5_2961.
- GTP -> cGMP + PPi + H+ in the cytosol. Guanylate Cyclase, Nucleus (EC 4.6.1.1, 4.6.1.2), encoded by lbo:LBWT_16550 or aba:Acid345_2395 or bof:FQV39_14725 or ter:Tery_3412 or lfs:HFV01_24045 or apm:HIMB5_00008340.
- ATP + GTP <-> Guanosine 5'-triphosphate,3'-diphosphate + AMP + 2 H+ in the cytosol. Gtp Diphosphokinase (EC 2.7.6.5), encoded by sar:SAR1714 or sau:SA0864 or sau:SA2297.
- H2O + Guanosine 5'-triphosphate,3'-diphosphate -> Phosphate + H+ + Guanosine 3',5'-bis(diphosphate) in the cytosol. Guanosine-5'-Triphosphate,3'-Diphosphate Pyrophosphatase (EC 3.6.1.11, 3.6.1.40), encoded by tav:G4V39_10830.
- Guanosine 3',5'-bis(diphosphate) + H2O -> GDP + PPi in the cytosol. Guanosine-3',5'-bis(diphosphate) 3'-pyrophosphohydrolase (EC 3.1.7.2), encoded by sar:SAR1714.
- H2O + ATP -> ADP + Phosphate + H+ in the cytosol. 3.6.4.9-RXN (EC 3.6.1.15, 3.6.1.3, 3.6.1.5), encoded by gsa:FOC50_02905 or mmh:Mmah_1006 or sud:ST398NM01_2608 or abra:BN85309200 or aaxa:NCTC10138_00241.
- 5-Amino-4-imidazolecarboxyamide + PRPP -> AICAR + PPi + H+ in the cytosol. 1-(5'-Phosphoribosyl)-5-Amino-4-Imidazolecarboxamide:Pyrophosphate Phosphoribosyltransferase (EC 2.4.2.7), encoded by syf:Synpcc7942_2454 or sau:SA1461.
- ATP + AMP + H+ <-> 2 ADP in the cytosol. Adenylokinase (EC 2.7.4.3), encoded by sau:SA2027.
- 2',3'-Cyclic GMP + H2O <-> Gp + H+ in the cytosol. 2',3'-Cyclic GMP 3'-nucleotidohydrolase (EC 3.1.4.16), encoded by skl:C7J89_10895 or smus:C7J88_06165 or sud:ST398NM01_0159.
- H2O + Gp -> Phosphate + Guanosine in the cytosol. 3'-nucleotidase (GMP) (EC 3.1.3.6), encoded by skl:C7J89_10895 or smus:C7J88_06165 or sud:ST398NM01_0159.
- 2',3'-Cyclic AMP + H2O <-> 3'-AMP + H+ in the cytosol. 2',3'-Cyclic AMP 3'-nucleotidohydrolase (EC 3.1.4.16), encoded by skl:C7J89_10895 or smus:C7J88_06165 or sud:ST398NM01_0159.
- H2O + 3'-AMP -> Phosphate + Adenosine in the cytosol. 3'-Adenosine monophosphate phosphohydrolase (EC 3.1.3.6), encoded by skl:C7J89_10895 or smus:C7J88_06165 or sud:ST398NM01_0159.
- ADPribose + H2O -> AMP + 2 H+ + ribose-5-phosphate in the cytosol. Adp-Ribose Pyrophosphatase (EC 3.6.1.-, 3.6.1.13, 3.6.1.21), encoded by ans:ArsFIN_06650 or sug:SAPIG1565.
- Urate + NADH + O2 + H+ -> 5-Hydroxyisourate + H2O + NAD in the cytosol. Urate,Nadh:Oxygen Oxidoreductase (5-Hydroxyisourate Forming) (EC 1.14.13.113), encoded by kgy:EHF36_08190 or rst:ATY39_11355.
- 5'-Phosphoribosyl-4-carboxy-5-aminoimidazole -> 5-phosphoribosyl-5-carboxyaminoimidazole + H+ in the cytosol. 5-carboxyamino-1-(5-phospho-D-ribosyl)imidazole carboxymutase (EC 5.4.99.18), encoded by sug:SAPIG1062.
- XTP + H2O -> PPi + 2 H+ + XMP in the cytosol. XTP pyrophosphohydrolase (EC 3.6.1.-, 3.6.1.19, 3.6.1.66), encoded by sud:ST398NM01_1147 or sala:ESZ53_13140.
- H2O + GTP -> PPi + 2 H+ + GMP in the cytosol. GTP diphosphohydrolase (diphosphate-forming) (EC 3.6.1.19, 3.6.1.8), encoded by sud:ST398NM01_1147 or sala:ESZ53_13140.
- ATP + IDP <-> ADP + ITP in the cytosol. ATP:IDP phosphotransferase (EC 2.7.4.6), encoded by sau:SA1301.
- H2O + ITP -> PPi + 2 H+ + IMP in the cytosol. Inosine 5'-triphosphate pyrophosphohydrolase (EC 3.6.1.-, 3.6.1.19, 3.6.1.8), encoded by sud:ST398NM01_1147 or sala:ESZ53_13140.
- ->. ATP:ADP phosphatransferase, encoded by sau:SA1301. Closed in the default model.
- ATP + GDP <-> ADP + GTP in the cytosol. Gdp Phosphotransferase (EC 2.7.4.6), encoded by sau:SA1301.
- dIDP + ATP <-> dITP + ADP in the cytosol. Atp:Didp Phosphotransferase (EC 2.7.4.6), encoded by sau:SA1301.
- dITP + H2O -> dIMP + PPi + 2 H+ in the cytosol. 2'-Deoxyinosine-5'-triphosphate pyrophosphohydrolase (EC 3.6.1.-, 3.6.1.19), encoded by sud:ST398NM01_1147 or sala:ESZ53_13140.
- ATP + APS -> AppppA + Sulfate + H+ in the cytosol. APS:ATP adenylyltransferase (EC 2.7.7.53), encoded by mmal:CKJ54_13250.
- ATP + ADP -> Phosphate + H+ + AppppA in the cytosol. ADP:ATP adenylyltransferase (EC 2.7.7.53), encoded by mmal:CKJ54_13250.
- ADP + 2 H+ + Carbamoylphosphate -> ATP + CO2 + NH3 in the cytosol. ATP:carbamate phosphotransferase (EC 2.7.2.2), encoded by suu:M013TW_2613 or sug:SAPIG1164.
- ATP + L-Aspartate + 5'-Phosphoribosyl-4-carboxy-5-aminoimidazole -> ADP + Phosphate + 2 H+ + SAICAR in the cytosol. Phosphoribosylaminoimidazole-Succinocarboxamide Synthetase (EC 6.3.2.6), encoded by sud:ST398NM01_1064.
- H2O + L-Glutamine + PRPP -> PPi + L-Glutamate + H+ + 5-Phosphoribosylamine in the cytosol. Glutamine Ribosylpyrophosphate 5-Phosphate Amidotransferase (EC 2.4.2.14), encoded by sud:ST398NM01_1068.
- 5-Phosphoribosylamine + ATP + Glycine -> ADP + Phosphate + H+ + GAR in the cytosol. Phosphoribosylglycinamide Synthetase (EC 6.3.4.13), encoded by sud:ST398NM01_1072.